# Cardiolipin Biosynthesis CL(18:1(9Z)/20:2(11Z,14Z)/20:3(11Z,14Z,17Z)/20:4(5Z,8Z,11Z,14Z)) (SMP0292703, PW298328)

Organism: Mus musculus
Category: Metabolite Pathway / Metabolic
Propagated by homology from PW216955

## Summary
Cardiolipin (CL) is an important component of the inner mitochondrial membrane where it constitutes about 20% of the total lipid composition. It is essential for the optimal function of numerous enzymes that are involved in mitochondrial energy metabolism (Wikipedia). Cardiolipin biosynthesis occurs mainly in the mitochondria, but there also exists an alternative synthesis route for CDP-diacylglycerol that takes place in the endoplasmic reticulum. This second route may supplement this pathway. All membrane-localized enzymes are coloured dark green in the image. First, dihydroxyacetone phosphate (or glycerone phosphate) from glycolysis is used by the cytosolic enzyme glycerol-3-phosphate dehydrogenase [NAD(+)] to synthesize sn-glycerol 3-phosphate. Second, the mitochondrial outer membrane enzyme glycerol-3-phosphate acyltransferase esterifies an acyl-group to the sn-1 position of sn-glycerol 3-phosphate to form 1-acyl-sn-glycerol 3-phosphate (lysophosphatidic acid or LPA). Third, the enzyme 1-acyl-sn-glycerol-3-phosphate acyltransferase converts LPA into phosphatidic acid (PA or 1,2-diacyl-sn-glycerol 3-phosphate) by esterifying an acyl-group to the sn-2 position of the glycerol backbone. PA is then transferred to the inner mitochondrial membrane to continue cardiolipin synthesis. Fourth, magnesium-dependent phosphatidate cytidylyltransferase catalyzes the conversion of PA into CDP-diacylglycerol. Fifth, CDP-diacylglycerol--glycerol-3-phosphate 3-phosphatidyltransferase synthesizes phosphatidylglycerophosphate (PGP). Sixth, phosphatidylglycerophosphatase and protein-tyrosine phosphatase dephosphorylates PGP to form phosphatidylglycerol (PG). Last, cardiolipin synthase catalyzes the synthesis of cardiolipin by transferring a phosphatidyl group from a second CDP-diacylglycerol to PG. It requires a divalent metal cation cofactor.

## Reactions among these elements
1. Dihydroxyacetone phosphate + NADH => Glycerol 3-phosphate + NAD; catalysed by Glycerol-3-phosphate dehydrogenase [NAD(+)], cytoplasmic (Gpd1)
2. Oleoyl-CoA + Glycerol 3-phosphate => Coenzyme A + LysoPA(18:1(9Z)/0:0); catalysed by Glycerol-3-phosphate acyltransferase (Gpam), glycerol-3-phosphate acyltransferase
3. LysoPA(18:1(9Z)/0:0) + Eicosadienoyl-CoA => Coenzyme A + PA(18:1(9Z)/20:2(11Z,14Z)); catalysed by 1-Acyl-sn-glycerol-3-phosphate acyltransferase epsilon

## Proteins
Glycerol-3-phosphate dehydrogenase [NAD(+)], cytoplasmic (Gpd1, P13707); Glycerol-3-phosphate dehydrogenase [NAD(+)], cytoplasmic (Gpd1, Q5DTS5); 1-Acyl-sn-glycerol-3-phosphate acyltransferase epsilon (Agpat5, Q9D1E8); 1-acyl-sn-glycerol-3-phosphate acyltransferase epsilon (Agpat5, Q8CGN6); Phosphatidate cytidylyltransferase 2 (Cds2, Q99L43); Phosphatidate cytidylyltransferase 2 (Cds2, Q6NSU1); CDP-diacylglycerol--glycerol-3-phosphate 3-phosphatidyltransferase, mitochondrial (Pgs1, Q8BHF7); CDP-diacylglycerol--glycerol-3-phosphate 3-phosphatidyltransferase, mitochondrial (Pgs1, Q8R4R7); Phosphatidylglycerophosphatase and protein-tyrosine phosphatase 1 (Ptpmt1, Q66GT5); Phosphatidylglycerophosphatase and protein-tyrosine phosphatase 1 (Ptpmt1, Q9D622); Glycerol-3-phosphate acyltransferase; Cardiolipin synthase

## Genes in the diagram
Gpam, Crls1

## Metabolites
Coenzyme A; Cytidine monophosphate; Cytidine triphosphate; Dihydroxyacetone phosphate; Eicosadienoyl-CoA; Glycerol 3-phosphate; Hydrogen Ion; LysoPA(18:1(9Z)/0:0); NAD; NADH; Oleoyl-CoA; PA(18:1(9Z)/20:2(11Z,14Z)); PG(16:0/16:0); Phosphate; Pyrophosphate; Water

## References
PMID 3027100, PMID 3755721, PMID 3015943, PMID 1721057, PMID 16682971, PMID 16141072